2-deoxy-D-glucose 6-phosphate degradation in an organism or community that the file does not name
Subsystem of 382_genome (pavan-kumar-s/community_modelling), a genome-scale metabolic model of an organism or community that the file does not name. It holds 5 reactions and 3 genes.

1. 2-Dehydro-3-deoxy-D-gluconate:NAD+ 5-oxidoreductase (rxn01124_c0), EC 1.1.1.127
   NAD + 2-keto-3-deoxygluconate ⇌ H+ + NADH + 2,5-Diketo-3-deoxy-D-gluconate  (cytosol)
   Genes: NODE_1_1497289_1496531 or NODE_1_1378047_1377295
   MetaNetX MNXR107048

2. D-Fructose 1,6-bisphosphate phosphohydrolase (rxn01491_c0), EC 3.1.3.68
   H2O + D-fructose-1,6-bisphosphate → Phosphate + D-fructose-1-phosphate  (cytosol)
   Genes: NODE_1_297021_297686

3. rxn12188 (rxn12188_c0), EC 3.1.3.68
   H2O + D-fructose-1-phosphate → Phosphate + D-Fructose  (cytosol)
   Genes: NODE_1_297021_297686
   KEGG R08548; MetaNetX MNXR112088

4. 2-Deoxy-D-glucose 6-phosphate phosphohydrolase (rxn01883_c0), EC 3.1.3.68
   H2O + 2-Deoxy-D-glucose 6-phosphate → Phosphate + H+ + 2-Deoxy-D-glucose  (cytosol)
   Genes: NODE_1_297021_297686
   KEGG R02587; MetaNetX MNXR94794

5. 2-deoxy-D-gluconate 3-dehydrogenase (rxn02842_c0), EC 1.1.1.125
   NAD + 2-Deoxy-D-gluconate ⇌ H+ + NADH + 3-Dehydro-2-deoxy-D-gluconate  (cytosol)
   Genes: NODE_1_1497289_1496531
   KEGG R04049; MetaNetX MNXR97263

Genes: NODE_1_1497289_1496531, NODE_1_1378047_1377295, NODE_1_297021_297686